Vitamin B6 metabolism in Bifidobacterium animalis lactis AD011
Subsystem of AGORA 1.03 Bifidobacterium animalis lactis AD011, a genome-scale metabolic model of Bifidobacterium animalis lactis AD011. It holds 8 reactions and 6 genes.

1. 4-hydroxythreonine-4-phosphate dehydrogenase (AMOPBHL)
   2-Amino-3-oxo-4-phosphonooxybutyrate + proton => 3-Amino-2-oxopropyl phosphate + carbon dioxide  (cytosol)

2. Erythrose 4-phosphate dehydrogenase (E4PD), EC 1.2.1.72
   D-Erythrose 4-phosphate + Water + Nicotinamide adenine dinucleotide <=> 4-Phospho-D-erythronate + 2 proton + Nicotinamide adenine dinucleotide - reduced  (cytosol)
   Genes: 442563.3.peg.768

3. Pyridoxine biosynthesis glutamine amidotransferase (PLPS)
   Glyceraldehyde 3-phosphate + L-glutamine + D-ribulose 5-phosphate(2-) => L-glutamate(1-) + 3 Water + proton + hydrogenphosphate + Pyridoxal 5-phosphate  (cytosol)
   Genes: 442563.3.peg.628 and 442563.3.peg.629

4. O-Phospho-4-hydroxy-L-threonine:2-oxoglutarate aminotransferase (OHPBAT), EC 2.6.1.52
   L-glutamate(1-) + 2-Oxo-3-hydroxy-4-phosphobutanoate <=> 2-Oxoglutarate + O-Phospho-4-hydroxy-L-threonine  (cytosol)
   Genes: 442563.3.peg.455

5. 4-Hydroxy-L-threonine synthase (4HTHRS), EC 4.2.3, 4.2.3.1
   Water + O-Phospho-4-hydroxy-L-threonine => 4-Hydroxy-L-threonine + hydrogenphosphate  (cytosol)
   Genes: 442563.3.peg.1326

6. Pyridoxamine Kinase (PYDAMK), EC 2.7.1.35
   ATP + Pyridoxamine => ADP + proton + Pyridoxamine 5-phosphate  (cytosol)
   Genes: 442563.3.peg.1025

7. Pyridoxal Kinase (PYDXK), EC 2.7.1.35
   ATP + Pyridoxal => ADP + proton + Pyridoxal 5-phosphate  (cytosol)
   Genes: 442563.3.peg.1025

8. Pyridoxine Kinase (PYDXNK), EC 2.7.1.35
   ATP + Pyridoxine => ADP + proton + Pyridoxine 5-phosphate  (cytosol)
   Genes: 442563.3.peg.1025

Genes: 442563.3.peg.1326, 442563.3.peg.768, 442563.3.peg.455, 442563.3.peg.628, 442563.3.peg.629, 442563.3.peg.1025